GFM_MEintmetabat1091_SEED_model (celawson87/reverseEcology): Ubiquinone and other terpenoid-quinone biosynthesis
Organism: an organism or community that the file does not name
6 reactions and 7 genes.
The model file names no subsystems; reactions are grouped by the subsystem or pathway that their identifiers have in BiGG, VMH, KEGG or MetaCyc, so a group may be only a fragment of its pathway.

1. L-Tyrosine:2-oxoglutarate aminotransferase (rxn00527_c0), EC 2.6.1.5
   2-Oxoglutarate + L-Tyrosine <-> p-hydroxyphenylpyruvate + L-Glutamate  (cytosol_0)
   Genes: kb|g.236095.CDS.959 and unknown gene

2. 2-succinyl-5-enolpyruvyl-6-hydroxy-3-cyclohexene-1-carboxylate (rxn11702_c0), EC 2.2.1.9
   Isochorismate + H+ + 2-Oxoglutarate -> 2-Succinyl-5-enolpyruvyl-6-hydroxy-3-cyclohexene-1-carboxylate + CO2  (cytosol_0)
   Genes: kb|g.236095.CDS.912

3. O-succinylbenzoate-CoA synthase (rxn02832_c0), EC 4.2.1.-
   SHCHC -> Succinylbenzoate + H2O  (cytosol_0)
   Genes: kb|g.236095.CDS.109

4. O-Succinylbenzoate:CoA ligase (AMP-forming) (rxn02831_c0), EC 6.2.1.26
   Succinylbenzoate + H+ + ATP + CoA -> AMP + Succinylbenzoyl-CoA + PPi  (cytosol_0)
   Genes: kb|g.236095.CDS.908

5. rxn05024 (rxn05024_c0), EC 4.1.3.36
   H+ + Succinylbenzoyl-CoA -> H2O + 1,4-Dihydroxy-2-naphthoyl-CoA  (cytosol_0)
   Genes: kb|g.236095.CDS.1391

6. rxn03394 (rxn03394_c0), EC 1.14.13.-
   H+ + O2 + 2-Octaprenylphenol + NADPH -> NADP + H2O + 2-Octaprenyl-6-hydroxyphenol  (cytosol_0)
   Genes: kb|g.236095.CDS.319 or kb|g.236095.CDS.607